Pathway: Microbial metabolism in diverse environments - Stenomitos frigidus
KEGG pathway sfri01120
Organism: Stenomitos frigidus (Prokaryotes > Bacteria > Cyanobacteriota > Stenomitos)
Derived from the reference map by orthology, which does not show that the pathway is active here.
Only part of this genome's gene assignments is listed here.
Class: Pathway map

## Pentose phosphate pathway, oxidative phase, glucose-6P => ribulose-5P (module M00006, complete in this genome)
1) beta-D-Glucose 6-phosphate <=> D-Glucono-1,5-lactone 6-phosphate. beta-D-Glucose 6-phosphate + NADP+ <=> D-Glucono-1,5-lactone 6-phosphate + NADPH + H+ (R02736, EC 1.1.1.363, 1.1.1.49). Catalysed by glucose-6-phosphate 1-dehydrogenase: zwf (RBJ76_25070). Alternatively: beta-D-Glucose 6-phosphate + NAD+ <=> D-Glucono-1,5-lactone 6-phosphate + NADH + H+ (R10907, EC 1.1.1.363). Catalysed by glucose-6-phosphate 1-dehydrogenase: zwf.
2) D-Glucono-1,5-lactone 6-phosphate <=> 6-Phospho-D-gluconate. D-Glucono-1,5-lactone 6-phosphate + H2O <=> 6-Phospho-D-gluconate (R02035, EC 3.1.1.31). Catalysed by 6-phosphogluconolactonase: pgl (RBJ76_25730).
3) 6-Phospho-D-gluconate <=> D-Ribulose 5-phosphate. 6-Phospho-D-gluconate + NADP+ <=> D-Ribulose 5-phosphate + CO2 + NADPH + H+ (R01528, EC 1.1.1.44). Catalysed by 6-phosphogluconate dehydrogenase: gndA (RBJ76_09085). Alternatively: 6-Phospho-D-gluconate + NAD+ <=> D-Ribulose 5-phosphate + CO2 + NADH + H+ (R10221, EC 1.1.1.343). Catalysed by 6-phosphogluconate dehydrogenase: gndA.

## Pentose phosphate pathway, non-oxidative phase, fructose-6P => ribose-5P (module M00007, complete in this genome)
1) D-Fructose 6-phosphate + D-Glyceraldehyde 3-phosphate <=> D-Erythrose 4-phosphate + D-Xylulose 5-phosphate (R01067, EC 2.2.1.1). Catalysed by transketolase: tkt (RBJ76_11250).
2) D-Erythrose 4-phosphate + D-Fructose 6-phosphate <=> Sedoheptulose 7-phosphate + D-Glyceraldehyde 3-phosphate. Reaction R08575.
3) Sedoheptulose 7-phosphate + D-Glyceraldehyde 3-phosphate <=> D-Ribose 5-phosphate + D-Xylulose 5-phosphate (R01641, EC 2.2.1.1). Catalysed by transketolase: tkt.
4) D-Xylulose 5-phosphate <=> D-Ribulose 5-phosphate. D-Ribulose 5-phosphate <=> D-Xylulose 5-phosphate (R01529, EC 5.1.3.1). Catalysed by ribulose-phosphate 3-epimerase: rpe (RBJ76_20390).
5) D-Ribulose 5-phosphate <=> D-Ribose 5-phosphate. D-Ribose 5-phosphate <=> D-Ribulose 5-phosphate (R01056, EC 5.3.1.6). Catalysed by ribose 5-phosphate isomerase A: rpiA (RBJ76_14340).

## CAM (Crassulacean acid metabolism), dark (module M00168, complete in this genome)
1) Phosphoenolpyruvate + CO2 <=> Oxaloacetate. Orthophosphate + Oxaloacetate <=> H2O + Phosphoenolpyruvate + CO2 (R00345, EC 4.1.1.31). Catalysed by phosphoenolpyruvate carboxylase: ppc (RBJ76_02750).
2) Oxaloacetate <=> (S)-Malate. (S)-Malate + NAD+ <=> Oxaloacetate + NADH + H+ (R00342, EC 1.1.1.37). Catalysed by malate dehydrogenase: mdh (RBJ76_14815).

## Reductive pentose phosphate cycle (Calvin cycle) (module M00165, partly present)
1) CO2 + D-Ribulose 1,5-bisphosphate <=> 3-Phospho-D-glycerate. D-Ribulose 1,5-bisphosphate + CO2 + H2O <=> 2 3-Phospho-D-glycerate (R00024, EC 4.1.1.39). Catalysed by ribulose-bisphosphate carboxylase large chain: RBJ76_07400.
2) 3-Phospho-D-glycerate <=> 3-Phospho-D-glyceroyl phosphate. Reaction R01512.
3) 3-Phospho-D-glyceroyl phosphate <=> D-Glyceraldehyde 3-phosphate. Reaction R01061 or R01063.
4) D-Glyceraldehyde 3-phosphate <=> Glycerone phosphate (R01015, EC 5.3.1.1). Catalysed by triosephosphate isomerase (TIM): tpiA (RBJ76_28080).
5) D-Glyceraldehyde 3-phosphate + Glycerone phosphate <=> D-Fructose 1,6-bisphosphate. D-Fructose 1,6-bisphosphate <=> Glycerone phosphate + D-Glyceraldehyde 3-phosphate (R01068, EC 4.1.2.13). Catalysed by fructose-bisphosphate aldolase, class II: fba (RBJ76_14785).
6) D-Fructose 1,6-bisphosphate <=> D-Fructose 6-phosphate. D-Fructose 1,6-bisphosphate + H2O <=> D-Fructose 6-phosphate + Orthophosphate (R00762, EC 3.1.3.11). Catalysed by fructose-1,6-bisphosphatase I: fbp (RBJ76_25080); fructose-1,6-bisphosphatase II / sedoheptulose-1,7-bisphosphatase: glpX (RBJ76_19060).
7) D-Fructose 6-phosphate + D-Glyceraldehyde 3-phosphate <=> D-Erythrose 4-phosphate + D-Xylulose 5-phosphate. Reaction R01067 (tkt), as in step 1 of module M00007.
8) D-Erythrose 4-phosphate + Glycerone phosphate <=> Sedoheptulose 1,7-bisphosphate. Sedoheptulose 1,7-bisphosphate <=> Glycerone phosphate + D-Erythrose 4-phosphate (R01829, EC 4.1.2.13). Catalysed by fructose-bisphosphate aldolase, class II: fba.
9) From the product of step 7: D-Erythrose 4-phosphate + D-Fructose 6-phosphate <=> Sedoheptulose 7-phosphate + D-Glyceraldehyde 3-phosphate. Reaction R08575.
10) From the product of step 8: Sedoheptulose 1,7-bisphosphate <=> Sedoheptulose 7-phosphate. Sedoheptulose 1,7-bisphosphate + H2O <=> Sedoheptulose 7-phosphate + Orthophosphate (R01845, EC 3.1.3.11, 3.1.3.37). Catalysed by fructose-1,6-bisphosphatase II / sedoheptulose-1,7-bisphosphatase: glpX.
11) Sedoheptulose 7-phosphate + D-Glyceraldehyde 3-phosphate <=> D-Ribose 5-phosphate + D-Xylulose 5-phosphate. Reaction R01641 (tkt), as in step 3 of module M00007.
12) D-Ribose 5-phosphate <=> D-Ribulose 5-phosphate. Reaction R01056 (rpiA), as in step 5 of module M00007.
13) From the product of step 11: D-Xylulose 5-phosphate <=> D-Ribulose 5-phosphate. Reaction R01529 (rpe), as in step 4 of module M00007.
14) D-Ribulose 5-phosphate <=> D-Ribulose 1,5-bisphosphate. Reaction R01523.

## Assimilatory sulfate reduction, sulfate => H2S (module M00176, partly present)
1) Sulfate <=> Adenylyl sulfate. ATP + Sulfate <=> Diphosphate + Adenylyl sulfate (R00529, EC 2.7.7.4). Catalysed by sulfate adenylyltransferase: sat (RBJ76_12950).
2) Adenylyl sulfate <=> 3'-Phosphoadenylyl sulfate. Reaction R00509.
3) 3'-Phosphoadenylyl sulfate <=> Sulfite. Thioredoxin + 3'-Phosphoadenylyl sulfate <=> Thioredoxin disulfide + Sulfite + Adenosine 3',5'-bisphosphate (R02021, EC 1.8.4.8). Catalysed by phosphoadenosine phosphosulfate reductase: cysH (RBJ76_28425).
4) Sulfite <=> Hydrogen sulfide. Hydrogen sulfide + 6 Oxidized ferredoxin + 3 H2O <=> Sulfite + 6 Reduced ferredoxin + 6 H+ (R00859, EC 1.8.7.1). Catalysed by sulfite reductase (ferredoxin): sir (RBJ76_19095).

## Further reactions
  Acetyl-CoA <=> Malonyl-CoA. ATP + Acetyl-CoA + HCO3- <=> ADP + Orthophosphate + Malonyl-CoA (R00742, EC 6.4.1.2). Catalysed by acetyl-CoA carboxylase, biotin carboxylase subunit: accC (RBJ76_22580); acetyl-CoA carboxylase carboxyl transferase subunit beta: accD (RBJ76_11825); acetyl-CoA carboxylase biotin carboxyl carrier protein: accB (RBJ76_12340).
  Pyruvate <=> Phosphoenolpyruvate. ATP + Pyruvate + H2O <=> AMP + Phosphoenolpyruvate + Orthophosphate (R00199, EC 2.7.9.2). Catalysed by pyruvate, water dikinase: RBJ76_14000.
  Isocitrate <=> cis-Aconitate. Isocitrate <=> cis-Aconitate + H2O (R01900, EC 4.2.1.3). Catalysed by aconitate hydratase 2 / 2-methylisocitrate dehydratase: acnB (RBJ76_23100).
  cis-Aconitate <=> Citrate. Citrate <=> cis-Aconitate + H2O (R01325, EC 4.2.1.3). Catalysed by aconitate hydratase 2 / 2-methylisocitrate dehydratase: acnB.
  (S)-2-Hydroxyglutarate <=> 2-Oxoglutarate. (S)-2-Hydroxyglutarate + Quinone <=> 2-Oxoglutarate + Hydroquinone (R12217, EC 1.1.5.13). Catalysed by (S)-2-hydroxyglutarate dehydrogenase: lhgO (RBJ76_07885).
  Glycine <=> L-Serine. 5,10-Methylenetetrahydrofolate + Glycine + H2O <=> Tetrahydrofolate + L-Serine (R00945, EC 2.1.2.1). Catalysed by glycine hydroxymethyltransferase: glyA (RBJ76_14845).
  2-Phospho-D-glycerate <=> Phosphoenolpyruvate. 2-Phospho-D-glycerate <=> Phosphoenolpyruvate + H2O (R00658, EC 4.2.1.11). Catalysed by enolase 1/2/3: eno (RBJ76_19435).
  Acetate <=> Acetyl-CoA. ATP + Acetate + CoA <=> AMP + Diphosphate + Acetyl-CoA (R00235, EC 6.2.1.1). Catalysed by acetyl-CoA synthetase: acs (RBJ76_02995).
  10-Formyltetrahydrofolate <=> 5,10-Methenyltetrahydrofolate. 5,10-Methenyltetrahydrofolate + H2O <=> 10-Formyltetrahydrofolate + H+ (R01655, EC 3.5.4.9). Catalysed by methylenetetrahydrofolate dehydrogenase (NADP+) / methenyltetrahydrofolate cyclohydrolase: folD (RBJ76_23285).
  5,10-Methenyltetrahydrofolate <=> 5,10-Methylenetetrahydrofolate. 5,10-Methylenetetrahydrofolate + NADP+ <=> 5,10-Methenyltetrahydrofolate + NADPH (R01220, EC 1.5.1.5). Catalysed by methylenetetrahydrofolate dehydrogenase (NADP+) / methenyltetrahydrofolate cyclohydrolase: folD.
  5-Amino-6-(1-D-ribitylamino)uracil <=> 5-Amino-5-(4-hydroxybenzyl)-6-(D-ribitylimino)-5,6-dihydrouracil. 5-Amino-6-(1-D-ribitylamino)uracil + L-Tyrosine + S-Adenosyl-L-methionine <=> 5-Amino-5-(4-hydroxybenzyl)-6-(D-ribitylimino)-5,6-dihydrouracil + Iminoglycine + L-Methionine + 5'-Deoxyadenosine (R12161, EC 2.5.1.147). Catalysed by 5-amino-6-(D-ribitylamino)uracil---L-tyrosine 4-hydroxyphenyl transferase: cofH (RBJ76_20005).
  (2R)-3-Sulfolactate <=> 3-Sulfopyruvate. (2R)-3-Sulfolactate + NAD+ <=> 3-Sulfopyruvate + NADH + H+ (R07136, EC 1.1.1.37). Catalysed by malate dehydrogenase: mdh.
  4-Phospho-L-aspartate <=> L-Aspartate 4-semialdehyde. L-Aspartate 4-semialdehyde + Orthophosphate + NADP+ <=> 4-Phospho-L-aspartate + NADPH + H+ (R02291, EC 1.2.1.11). Catalysed by aspartate-semialdehyde dehydrogenase: RBJ76_24790.
  (Z)-But-2-ene-1,2,3-tricarboxylate <=> (2S,3R)-3-Hydroxybutane-1,2,3-tricarboxylate. (2S,3R)-3-Hydroxybutane-1,2,3-tricarboxylate <=> (Z)-But-2-ene-1,2,3-tricarboxylate + H2O (R04425, EC 4.2.1.99). Catalysed by aconitate hydratase 2 / 2-methylisocitrate dehydratase: acnB.
  Glycolate <=> Glyoxylate. Glycolate + Oxygen <=> Glyoxylate + Hydrogen peroxide (R00475, EC 1.1.3.15). Catalysed by glycolate dehydrogenase FAD-linked subunit: glcD (RBJ76_03075).
  Glycolate <=> Glyoxylate. Glycolate + Acceptor <=> Glyoxylate + Reduced acceptor (R00476, EC 1.1.99.14). Catalysed by glycolate dehydrogenase FAD-linked subunit: glcD.
  Pyruvate <=> Phosphoenolpyruvate. ATP + Pyruvate <=> ADP + Phosphoenolpyruvate (R00200, EC 2.7.1.40). Catalysed by pyruvate kinase: pyk (RBJ76_25905).
  Pyruvate <=> Acetyl-CoA. Pyruvate + CoA + NAD+ <=> Acetyl-CoA + CO2 + NADH + H+ (R00209, EC 1.2.1.104). Catalysed by pyruvate dehydrogenase E1 component subunit alpha: pdhA (RBJ76_14830); dihydrolipoyl dehydrogenase: lpdA (RBJ76_18720).
  2-Oxoglutarate <=> Succinyl-CoA. 2-Oxoglutarate + CoA + NAD+ <=> Succinyl-CoA + CO2 + NADH + H+ (R08549, EC 1.2.1.105). Catalysed by dihydrolipoyl dehydrogenase: lpdA.
  L-Glutamate <=> L-Glutamyl-tRNA(Glu). tRNA(Glu) + L-Glutamate + ATP <=> L-Glutamyl-tRNA(Glu) + Diphosphate + AMP (R05578, EC 6.1.1.17). Catalysed by glutamyl-tRNA synthetase: gltX (RBJ76_26725).
  (S)-4-Amino-5-oxopentanoate <=> 5-Aminolevulinate. 5-Aminolevulinate <=> (S)-4-Amino-5-oxopentanoate (R02272, EC 5.4.3.8). Catalysed by glutamate-1-semialdehyde 2,1-aminomutase: hemL (RBJ76_26775).
  5-Aminolevulinate <=> Porphobilinogen. 2 5-Aminolevulinate <=> Porphobilinogen + 2 H2O (R00036, EC 4.2.1.24). Catalysed by porphobilinogen synthase: hemB (RBJ76_14345).
  Porphobilinogen <=> Hydroxymethylbilane. 4 Porphobilinogen + H2O <=> Hydroxymethylbilane + 4 Ammonia (R00084, EC 2.5.1.61). Catalysed by hydroxymethylbilane synthase: hemC (RBJ76_20630).
  Hydroxymethylbilane <=> Uroporphyrinogen III. Hydroxymethylbilane <=> Uroporphyrinogen III + H2O (R03165, EC 4.2.1.75). Catalysed by uroporphyrinogen III methyltransferase / synthase: cobA (RBJ76_08885).
  Uroporphyrinogen III <=> Precorrin 2. 2 S-Adenosyl-L-methionine + Uroporphyrinogen III <=> 2 S-Adenosyl-L-homocysteine + Precorrin 2 (R03194, EC 2.1.1.107). Catalysed by uroporphyrin-III C-methyltransferase: cobA (RBJ76_17045); uroporphyrinogen III methyltransferase / synthase: cobA.
  3-Phospho-D-glycerate <=> 3-Phosphonooxypyruvate. 3-Phospho-D-glycerate + NAD+ <=> 3-Phosphonooxypyruvate + NADH + H+ (R01513, EC 1.1.1.95). Catalysed by D-3-phosphoglycerate dehydrogenase / 2-oxoglutarate reductase: serA (RBJ76_27680).
  D-Fructose 6-phosphate <=> D-Erythrose 4-phosphate. D-Fructose 6-phosphate + Orthophosphate <=> Acetyl phosphate + D-Erythrose 4-phosphate + H2O (R00761, EC 4.1.2.22). Catalysed by xylulose-5-phosphate/fructose-6-phosphate phosphoketolase: RBJ76_25470.
  L-Serine <=> O-Acetyl-L-serine. L-Serine + Acetyl-CoA <=> O-Acetyl-L-serine + CoA (R00586, EC 2.3.1.30). Catalysed by serine O-acetyltransferase: cysE (RBJ76_05745).
  L-Serine <=> 5,10-Methylenetetrahydromethanopterin. L-Serine + 5,6,7,8-Tetrahydromethanopterin <=> 5,10-Methylenetetrahydromethanopterin + Glycine + H2O (R09099, EC 2.1.2.1). Catalysed by glycine hydroxymethyltransferase: glyA.
  2-Phospho-D-glycerate <=> 3-Phospho-D-glycerate (R01518, EC 5.4.2.12). Catalysed by 2,3-bisphosphoglycerate-independent phosphoglycerate mutase: gpmI (RBJ76_23050).
  S-(Hydroxymethyl)glutathione <=> S-Formylglutathione. S-(Hydroxymethyl)glutathione + NAD+ <=> S-Formylglutathione + NADH + H+ (R06983, EC 1.1.1.284). Catalysed by S-(hydroxymethyl)glutathione dehydrogenase / alcohol dehydrogenase: RBJ76_14225.
  S-Formylglutathione <=> Formate. S-Formylglutathione + H2O <=> Formate + Glutathione (R00527, EC 3.1.2.12). Catalysed by S-formylglutathione hydrolase: fghA (RBJ76_22500).
  Methylamine <=> N-Methyl-L-glutamate. Methylamine + L-Glutamate <=> Ammonia + N-Methyl-L-glutamate (R01586, EC 2.1.1.21). Catalysed by methylamine---glutamate N-methyltransferase subunit C: RBJ76_06700.
  L-Aspartate 4-semialdehyde <=> (2S,4S)-4-Hydroxy-2,3,4,5-tetrahydrodipicolinate. L-Aspartate 4-semialdehyde + Pyruvate <=> (2S,4S)-4-Hydroxy-2,3,4,5-tetrahydrodipicolinate + H2O (R10147, EC 4.3.3.7). Catalysed by 4-hydroxy-tetrahydrodipicolinate synthase: dapA (RBJ76_24795).
  5-Hydroxyisourate <=> 5-Hydroxy-2-oxo-4-ureido-2,5-dihydro-1H-imidazole-5-carboxylate. 5-Hydroxyisourate + H2O <=> 5-Hydroxy-2-oxo-4-ureido-2,5-dihydro-1H-imidazole-5-carboxylate (R06601, EC 3.5.2.17). Catalysed by 5-hydroxyisourate hydrolase: uraH (RBJ76_23085).
  (S)-Allantoin <=> Allantoate. (S)-Allantoin + H2O <=> Allantoate (R02425, EC 3.5.2.5). Catalysed by allantoinase: puuE (RBJ76_24065).
  Urea <=> HCO3- + Ammonia. Urea + 2 H2O <=> HCO3- + 2 Ammonia (R13420, EC 3.5.1.5). Catalysed by urease subunit alpha: ureC (RBJ76_21235); urease subunit gamma: ureA (RBJ76_10300).
  Ammonia <=> L-Glutamine. ATP + L-Glutamate + Ammonia <=> ADP + Orthophosphate + L-Glutamine (R00253, EC 6.3.1.2). Catalysed by glutamine synthetase: RBJ76_09975.
  Urate <=> 5-Hydroxyisourate. Urate + NADH + H+ + Oxygen <=> 5-Hydroxyisourate + NAD+ + H2O (R09514, EC 1.14.13.113). Catalysed by FAD-dependent urate hydroxylase: hpxO (RBJ76_10755).
  Acrylamide <=> Acrylonitrile. Acrylamide <=> Acrylonitrile + H2O (R05379, EC 4.2.1.84). Catalysed by nitrile hydratase subunit alpha: nthA (RBJ76_03640); nitrile hydratase subunit beta: nthB (RBJ76_03645).
  3'-Phosphoadenylyl sulfate <=> Adenylyl sulfate. 3'-Phosphoadenylyl sulfate + H2O <=> Adenylyl sulfate + Orthophosphate (R00508, EC 3.1.3.7). Catalysed by 3'(2'), 5'-bisphosphate nucleotidase: RBJ76_27325.
  (R)-Lactate <=> Pyruvate. (R)-Lactate + NAD+ <=> Pyruvate + NADH + H+ (R00704, EC 1.1.1.28). Catalysed by D-lactate dehydrogenase: RBJ76_22770.
  Ethanol <=> Acetaldehyde. Ethanol + NADP+ <=> Acetaldehyde + NADPH + H+ (R00746, EC 1.1.1.2). Catalysed by alcohol/geraniol dehydrogenase (NADP+): RBJ76_22175.
  Ethanol <=> Acetaldehyde. Ethanol + NAD+ <=> Acetaldehyde + NADH + H+ (R00754, EC 1.1.1.1). Catalysed by S-(hydroxymethyl)glutathione dehydrogenase / alcohol dehydrogenase: RBJ76_14225.
  D-Fructose 1-phosphate <=> Glycerone phosphate. D-Fructose 1-phosphate <=> Glycerone phosphate + D-Glyceraldehyde (R02568, EC 4.1.2.13). Catalysed by fructose-bisphosphate aldolase, class II: fba.
  beta-D-Glucose <=> beta-D-Glucose 6-phosphate. ATP + beta-D-Glucose <=> ADP + beta-D-Glucose 6-phosphate (R01600, EC 2.7.1.2). Catalysed by glucokinase: RBJ76_01315.
  alpha-D-Glucose <=> alpha-D-Glucose 6-phosphate. ATP + alpha-D-Glucose <=> ADP + alpha-D-Glucose 6-phosphate (R01786, EC 2.7.1.2). Catalysed by glucokinase: RBJ76_01315.
  L-Homoserine <=> O-Phospho-L-homoserine. ATP + L-Homoserine <=> ADP + O-Phospho-L-homoserine (R01771, EC 2.7.1.39). Catalysed by homoserine kinase: thrB (RBJ76_10385).
  O-Phospho-L-homoserine <=> L-Threonine. O-Phospho-L-homoserine + H2O <=> L-Threonine + Orthophosphate (R01466, EC 4.2.3.1). Catalysed by threonine synthase: thrC (RBJ76_05590), thrC (RBJ76_21855).
  L-Homoserine <=> O-Succinyl-L-homoserine. Succinyl-CoA + L-Homoserine <=> CoA + O-Succinyl-L-homoserine (R01777, EC 2.3.1.46). Catalysed by homoserine O-acetyltransferase/O-succinyltransferase: RBJ76_04160.
  LL-2,6-Diaminoheptanedioate <=> meso-2,6-Diaminoheptanedioate (R02735, EC 5.1.1.7). Catalysed by diaminopimelate epimerase: dapF (RBJ76_14800).
  Geraniol <=> Geranial. Geraniol + NADP+ <=> Geranial + NADPH + H+ (R03581, EC 1.1.1.183). Catalysed by alcohol/geraniol dehydrogenase (NADP+): RBJ76_22175.
  2,3,4,5-Tetrahydrodipicolinate <=> (2S,4S)-4-Hydroxy-2,3,4,5-tetrahydrodipicolinate. 2,3,4,5-Tetrahydrodipicolinate + NAD+ + H2O <=> (2S,4S)-4-Hydroxy-2,3,4,5-tetrahydrodipicolinate + NADH + H+ (R04198, EC 1.17.1.8). Catalysed by 4-hydroxy-tetrahydrodipicolinate reductase: dapB (RBJ76_28000).
  2,3,4,5-Tetrahydrodipicolinate <=> (2S,4S)-4-Hydroxy-2,3,4,5-tetrahydrodipicolinate. 2,3,4,5-Tetrahydrodipicolinate + NADP+ + H2O <=> (2S,4S)-4-Hydroxy-2,3,4,5-tetrahydrodipicolinate + NADPH + H+ (R04199, EC 1.17.1.8). Catalysed by 4-hydroxy-tetrahydrodipicolinate reductase: dapB.
  Protoanemonin <=> cis-Acetylacrylate. Protoanemonin + H2O <=> cis-Acetylacrylate (R05510, EC 3.1.1.45). Catalysed by carboxymethylenebutenolidase: RBJ76_01240.
  cis-4-Carboxymethylenebut-2-en-4-olide <=> 2-Maleylacetate. cis-4-Carboxymethylenebut-2-en-4-olide + H2O <=> 2-Maleylacetate (R03893, EC 3.1.1.45). Catalysed by carboxymethylenebutenolidase: RBJ76_01240.
  trans-3-Chloro-2-propene-1-ol <=> trans-3-Chloroallyl aldehyde. trans-3-Chloro-2-propene-1-ol + NAD+ <=> trans-3-Chloroallyl aldehyde + NADH + H+ (R05233, EC 1.1.1.1). Catalysed by S-(hydroxymethyl)glutathione dehydrogenase / alcohol dehydrogenase: RBJ76_14225.
  cis-3-Chloro-2-propene-1-ol <=> cis-3-Chloroallyl aldehyde. cis-3-Chloro-2-propene-1-ol + NAD+ <=> cis-3-Chloroallyl aldehyde + NADH + H+ (R05234, EC 1.1.1.1). Catalysed by S-(hydroxymethyl)glutathione dehydrogenase / alcohol dehydrogenase: RBJ76_14225.
  cis-2-Chloro-4-carboxymethylenebut-2-en-1,4-olide <=> 2-Chloromaleylacetate. cis-2-Chloro-4-carboxymethylenebut-2-en-1,4-olide + H2O <=> 2-Chloromaleylacetate (R05511, EC 3.1.1.45). Catalysed by carboxymethylenebutenolidase: RBJ76_01240.
  trans-4-Carboxymethylenebut-2-en-4-olide <=> 2-Maleylacetate. trans-4-Carboxymethylenebut-2-en-4-olide + H2O <=> 2-Maleylacetate (R06838, EC 3.1.1.45). Catalysed by carboxymethylenebutenolidase: RBJ76_01240.
  2,5-Dichloro-carboxymethylenebut-2-en-4-olide <=> 2,5-Dichloro-4-oxohex-2-enedioate. 2,5-Dichloro-carboxymethylenebut-2-en-4-olide + H2O <=> 2,5-Dichloro-4-oxohex-2-enedioate (R06835, EC 3.1.1.45). Catalysed by carboxymethylenebutenolidase: RBJ76_01240.
  1-Hydroxymethylnaphthalene <=> 1-Naphthaldehyde. 1-Hydroxymethylnaphthalene + NAD+ <=> 1-Naphthaldehyde + NADH + H+ (R06917, EC 1.1.1.1). Catalysed by S-(hydroxymethyl)glutathione dehydrogenase / alcohol dehydrogenase: RBJ76_14225.
  (2-Naphthyl)methanol <=> 2-Naphthaldehyde. (2-Naphthyl)methanol + NAD+ <=> 2-Naphthaldehyde + NADH + H+ (R06927, EC 1.1.1.1). Catalysed by S-(hydroxymethyl)glutathione dehydrogenase / alcohol dehydrogenase: RBJ76_14225.
  Phenylacetonitrile <=> 2-Phenylacetamide. Phenylacetonitrile + H2O <=> 2-Phenylacetamide (R07854, EC 4.2.1.84). Catalysed by nitrile hydratase subunit alpha: nthA; nitrile hydratase subunit beta: nthB.
  Bromoxynil <=> 3,5-Dibromo-4-hydroxybenzamide. Bromoxynil + H2O <=> 3,5-Dibromo-4-hydroxybenzamide (R07780, EC 4.2.1.84). Catalysed by nitrile hydratase subunit alpha: nthA; nitrile hydratase subunit beta: nthB.
  Benzonitrile <=> Benzamide. Benzonitrile + H2O <=> Benzamide (R05596, EC 4.2.1.84). Catalysed by nitrile hydratase subunit alpha: nthA; nitrile hydratase subunit beta: nthB.
  Trinitrotoluene <=> 4-Hydroxylamino-2,6-dinitrotoluene. Trinitrotoluene + 2 NADPH + 2 H+ <=> 4-Hydroxylamino-2,6-dinitrotoluene + 2 NADP+ + H2O (R08014, EC 1.-.-.-). Catalysed by N-ethylmaleimide reductase: RBJ76_27280.
  Trinitrotoluene <=> 4-Hydroxylamino-2,6-dinitrotoluene. Trinitrotoluene + 2 NADH + 2 H+ <=> 4-Hydroxylamino-2,6-dinitrotoluene + 2 NAD+ + H2O (R08017, EC 1.-.-.-). Catalysed by N-ethylmaleimide reductase: RBJ76_27280.
  Trinitrotoluene <=> 2-Hydroxylamino-4,6-dinitrotoluene. Trinitrotoluene + 2 NADH + 2 H+ <=> 2-Hydroxylamino-4,6-dinitrotoluene + 2 NAD+ + H2O (R08042, EC 1.-.-.-). Catalysed by N-ethylmaleimide reductase: RBJ76_27280.
  Nerol <=> cis-Citral. Nerol + NADP+ <=> cis-Citral + NADPH + H+ (R08083, EC 1.1.1.183). Catalysed by alcohol/geraniol dehydrogenase (NADP+): RBJ76_22175.
  5-Fluoromuconolactone <=> 2-Maleylacetate. 5-Fluoromuconolactone + H2O <=> 2-Maleylacetate + Hydrofluoric acid (R08120, EC 3.1.1.45). Catalysed by carboxymethylenebutenolidase: RBJ76_01240.
  4-Fluoromuconolactone <=> 2-Maleylacetate. 4-Fluoromuconolactone + H2O <=> 2-Maleylacetate + Hydrofluoric acid (R08121, EC 3.1.1.45). Catalysed by carboxymethylenebutenolidase: RBJ76_01240.
  2,3,5-Trichlorodienelactone <=> 2,3,5-Trichloromaleylacetate. 2,3,5-Trichlorodienelactone + H2O <=> 2,3,5-Trichloromaleylacetate (R09136, EC 3.1.1.45). Catalysed by carboxymethylenebutenolidase: RBJ76_01240.
  3-Chloro-2-methyldienelactone <=> 3-Chloro-2-methylmaleylacetate. 3-Chloro-2-methyldienelactone + H2O <=> 3-Chloro-2-methylmaleylacetate (R09220, EC 3.1.1.45). Catalysed by carboxymethylenebutenolidase: RBJ76_01240.
  2-Chloro-5-methyl-cis-dienelactone <=> 2-Chloro-5-methylmaleylacetate. 2-Chloro-5-methyl-cis-dienelactone + H2O <=> 2-Chloro-5-methylmaleylacetate (R09222, EC 3.1.1.45). Catalysed by carboxymethylenebutenolidase: RBJ76_01240.

## Modules complete in this genome
  Pentose phosphate pathway, oxidative phase, glucose-6P => ribulose-5P (M00006)
  Pentose phosphate pathway, non-oxidative phase, fructose-6P => ribose-5P (M00007)
  CAM (Crassulacean acid metabolism), dark (M00168)
